One subsystem of L_acidophilus_NCFM (cumbof/muODE), a genome-scale metabolic model of an organism or community that the file does not name: 3 reactions.

1. Glutathione:protein-disulfide oxidoreductase, EC 1.8.4.2
   2 GSH + Insulin ⇌ Oxidized glutathione + Insulin dithiol  (cytosol)

2. Glutathione:protein-disulfide oxidoreductase, EC 1.8.4.2
   Oxidized glutathione + Protein dithiol ⇌ 2 GSH + Protein disulfide  (cytosol)

3. glutaredoxin reductase, EC 1.8.4.2
   2 GSH + glutaredoxin (oxidized) ⇌ Oxidized glutathione + glutaredoxin (reduced)  (cytosol)

Subsystem: glutathione-glutaredoxin redox reactions